Lactobacillus kunkeei strain LAdo (Tjmoutinho/Lactobacillus), a genome-scale metabolic model of Apilactobacillus kunkeei: subsystems with one or two reactions
The model file names no subsystems; reactions are grouped by the subsystem or pathway that their identifiers have in BiGG, VMH, KEGG or MetaCyc, so a group may be only a fragment of its pathway.

1. trans-2-Methyl-5-isopropylhexa-2,5-dienal dehydrogenase, EC 1.2.1.-
   H2O + NAD + trans-2-Methyl-5-isopropylhexa-2,5-dienal ⇌ NADH + 2 H+ + trans-2-Methyl-5-isopropylhexa-2,5-dienoic acid  (cytosol)
   Genes: 148814_._14_._peg_._1034
2. cis-2-Methyl-5-isopropylhexa-2,5-dienal dehydrogenase, EC 1.2.1.-
   H2O + NAD + cis-2-Methyl-5-isopropylhexa-2,5-dienal ⇌ NADH + 2 H+ + cis-2-Methyl-5-isopropylhexa-2,5-dienoic acid  (cytosol)
   Genes: 148814_._14_._peg_._1034
Subsystem: Limonene and pinene degradation

1. ATP:D-fructose-6-phosphate 1-phosphotransferase, EC 2.7.1.11
   ATP + D-fructose-6-phosphate ⇌ ADP + H+ + D-fructose-1,6-bisphosphate  (cytosol)
   Genes: 148814_._14_._peg_._524 or 148814_._14_._peg_._957
Subsystem: Methane metabolism

1. diphosphate phosphohydrolase, EC 3.6.1.1
   H2O + PPi → 2 Phosphate + H+  (cytosol)
   Genes: 148814_._14_._peg_._578
Subsystem: (aminomethyl)phosphonate degradation

1. CTP:ethanolamine-phosphate cytidylyltransferase, EC 2.7.7.14
   CTP + Ciliatine ⇌ PPi + H+ + CMPciliatine  (cytosol)
   Genes: 148814_._14_._peg_._565
Subsystem: Phosphonate and phosphinate metabolism

1. ATP:acetate phosphotransferase, EC 2.7.2.1, 2.7.2.15
   ATP + Acetate ⇌ ADP + Acetylphosphate  (cytosol)
   Genes: 148814_._14_._peg_._507
2. acetyl-CoA:phosphate acetyltransferase, EC 2.3.1.8
   Phosphate + Acetyl-CoA ⇌ CoA + Acetylphosphate  (cytosol)
   Genes: 148814_._14_._peg_._364
Subsystem: Taurine and hypotaurine metabolism

1. 1D-myo-Inositol 1-phosphate phosphohydrolase, EC 3.1.3.25
   H2O + Inositol 1-phosphate → Phosphate + L-Inositol  (cytosol)
   Genes: 148814_._14_._peg_._814
2. 1D-myo-Inositol 4-phosphate phosphohydrolase, EC 3.1.3.25
   H2O + Inositol 4-phosphate → Phosphate + L-Inositol  (cytosol)
   Genes: 148814_._14_._peg_._814
Subsystem: Inositol phosphate metabolism

1. N-(D-1-carboxyethyl)-beta-alanine:NAD+ oxidoreductase (beta-alanine-forming), EC 1.5.1.26
   H2O + NAD + beta-Alanopine ⇌ NADH + Pyruvate + H+ + beta-Alanine  (cytosol)
   Genes: 148814_._14_._peg_._699
Subsystem: pyruvate fermentation to opines

1. acetaldehyde:NAD+ oxidoreductase (CoA-acetylating), EC 1.2.1.10
   NAD + CoA + Acetaldehyde ⇌ NADH + Acetyl-CoA + H+  (cytosol)
   Genes: 148814_._14_._peg_._1237
Subsystem: Phenylalanine metabolism

1. Acetyl-CoA:acetyl-CoA C-acetyltransferase, EC 2.3.1.9
   2 Acetyl-CoA ⇌ CoA + Acetoacetyl-CoA  (cytosol)
   Genes: 148814_._14_._peg_._61 or 148814_._14_._peg_._61
2. primary_alcohol:NAD+ oxidoreductase, EC 1.1.1.1, 1.1.1.71
   NAD + 1-Alcohol ⇌ NADH + H+ + RCHO  (cytosol)
   Genes: 148814_._14_._peg_._116 or 148814_._14_._peg_._1237 or 148814_._14_._peg_._976
Subsystem: Fatty Acid Degradation

1. UDP-N-acetyl-D-mannosamine:N-acetyl-beta-D-glucosaminyldiphosphoundecaprenol beta-1,4-N-acetylmannosaminyltransferase, EC 2.4.1.187
   UDP-N-acetyl-D-mannosamine + Undecaprenyl diphospho N-acetyl-glucosamine ⇌ UDP + N-Acetyl-beta-D-mannosaminyl-1,4-N-acetyl-D- glucosaminyldiphosphoundecaprenol  (cytosol)
   Genes: 148814_._14_._peg_._285
Subsystem: poly(ribitol phosphate) wall teichoic acid biosynthesis I (B. subtilis)

1. rxn07312, EC 2.1.1.41
   S-Adenosyl-L-methionine + Cycloartenol ⇌ S-Adenosyl-homocysteine + H+ + 24-Methylenecycloartanol  (cytosol)
   Genes: 148814_._14_._peg_._700
2. S-Adenosyl-L-methionine:zymosterol C-methyltransferase, EC 2.1.1.41
   S-Adenosyl-L-methionine + Zymosterol ⇌ S-Adenosyl-homocysteine + H+ + Fecosterol  (cytosol)
   Genes: 148814_._14_._peg_._700
Subsystem: Steroid biosynthesis

1. Sphingomyelin cholinephosphohydrolase, EC 3.1.4.12
   H2O + Sphingomyelin ⇌ H+ + Ceramide + Phosphocholine  (cytosol)
   Genes: 148814_._14_._peg_._157
Subsystem: Sphingolipid metabolism

1. sucrose:sucrose 1'-beta-D-fructosyltransferase, EC 2.4.1.99
   2 Sucrose ⇌ D-Glucose + 1F-beta-D-Fructosylsucrose  (cytosol)
   Genes: 148814_._14_._peg_._286
Subsystem: fructan biosynthesis

1. glycerol transport in/out via diffusion reversible
   Glycerol [cytosol] ⇌ Glycerol [extracellular]
   Genes: 148814_._14_._peg_._1169
Subsystem: glycerol degradation I

1. ATP:3'-dephospho-CoA 5-triphosphoribosyltransferase, EC 2.4.2.52, 2.7.8.25
   ATP + Dephospho-CoA ⇌ Adenine + 2'-(5''-triphosphoribosyl)-3'-dephospho-CoA  (cytosol)
   Genes: 148814_._14_._peg_._427
Subsystem: citrate lyase activation

1. rxn03762, EC 2.5.1.66
   L-Arginine + Glyceraldehyde3-phosphate ⇌ Phosphate + H+ + L-N2-(2-Carboxyethyl)arginine  (cytosol)
   Genes: 148814_._14_._peg_._260 or 148814_._14_._peg_._437
Subsystem: Clavulanic acid biosynthesis

1. ATP:riboflavin 5'-phosphotransferase, EC 2.7.1.26
   ATP + Riboflavin ⇌ ADP + FMN + H+  (cytosol)
   Genes: 148814_._14_._peg_._760 and 148814_._14_._peg_._760
2. ATP:FMN adenylyltransferase, EC 2.7.7.2
   ATP + FMN → PPi + FAD  (cytosol)
   Genes: 148814_._14_._peg_._760 and 148814_._14_._peg_._760
Subsystem: Riboflavin metabolism

1. acetyl-CoA:acetoacetyl-CoA C-acetyltransferase (thioester-hydrolysing, carboxymethyl-forming), EC 2.3.3.10, 4.1.3.5
   H2O + Acetyl-CoA + Acetoacetyl-CoA → CoA + H+ + HMG-CoA  (cytosol)
   Genes: 148814_._14_._peg_._786
Subsystem: Synthesis and degradation of ketone bodies

1. Glutathione: 15-HPETE oxidoreductase, EC 1.11.1.9
   2 GSH + 15(S)-HPETE ⇌ H2O + Oxidized glutathione + 15(S)-HETE  (cytosol)
   Genes: 148814_._14_._peg_._588
2. Glutathione: 5-HPETE oxidoreductase, EC 1.11.1.9
   2 GSH + 5(S)-HPETE ⇌ H2O + Oxidized glutathione + 5-HETE  (cytosol)
   Genes: 148814_._14_._peg_._588
Subsystem: Arachidonic acid metabolism

1. rxn07261, EC 2.7.8.1
   CMP + 2 H+ + Plasmenylethanolamine ⇌ CDPethanolamine + 1-Alkenyl-2-acylglycerol  (cytosol)
   Genes: 148814_._14_._peg_._844
2. CDPethanolamine:1-alkyl-2-acylglycerol ethanolaminephosphotransferase, EC 2.7.8.1
   CDPethanolamine + 1-Alkyl-2-acylglycerol ⇌ CMP + 2 H+ + 1-Alkyl-2-acylglycerophosphoethanolamine  (cytosol)
   Genes: 148814_._14_._peg_._844
Subsystem: Ether lipid metabolism

1. UDP galactose:undecaprenyl-phosphate galactose phosphotransferase, EC 2.7.8.6
   UDP-galactose + Undecaprenylphosphate ⇌ UMP + alpha-D-Galactosyl-diphosphoundecaprenol  (cytosol)
   Genes: 148814_._14_._peg_._1138
Subsystem: succinoglycan biosynthesis

1. GTP 7,8-8,9-dihydrolase, EC 3.5.4.16
   H2O + GTP → Formate + H+ + 7,8-Dihydroneopterin 3'-triphosphate  (cytosol)
   Genes: 148814_._14_._peg_._46
2. 1,4-dihydroxy-2-naphthoate octaprenyltransferase, EC 2.5.1.74
   1-4-Dihydroxy-2-naphthoate + Farnesylfarnesylgeraniol → CO2 + PPi + 2-Demethylmenaquinol 8  (cytosol)
Subsystem: superpathway of chorismate metabolism

1. rxn03921, EC 1.2.1.-
   H2O + NAD + 1-Hydroxy-2-naphthaldehyde ⇌ NADH + 2 H+ + 1-Hydroxy-2-naphthoate  (cytosol)
   Genes: 148814_._14_._peg_._1034
2. 2-formylbenzoate:NAD+ oxidoreductase, EC 1.2.1.78
   H2O + NAD + o-Formylbenzoic acid ⇌ NADH + 2 H+ + Phthalate  (cytosol)
   Genes: 148814_._14_._peg_._1034
Subsystem: Polycyclic aromatic hydrocarbon degradation

1. 6-Amino-2-oxohexanoate cyclation
   2-Oxo-6-aminocaproate → H2O + H+ + delta1-Piperideine-2-carboxylate  (cytosol)
Subsystem: Lysine degradation

1. trans-3-Chloro-2-propene-1-ol:NAD+ oxidoreductase, EC 1.1.1.1
   NAD + trans-3-Chloro-2-propene-1-ol ⇌ NADH + H+ + 3-Chloroallyl aldehyde  (cytosol)
   Genes: 148814_._14_._peg_._116 or 148814_._14_._peg_._1237 or 148814_._14_._peg_._976
2. cis-3-Chloro-2-propene-1-ol:NAD+ oxidoreductase, EC 1.1.1.1
   NAD + cis-3-Chloro-2-propene-1-ol ⇌ NADH + H+ + cis-3-Chloroallyl aldehyde  (cytosol)
   Genes: 148814_._14_._peg_._116 or 148814_._14_._peg_._1237 or 148814_._14_._peg_._976
Subsystem: Chloroalkane and chloroalkene degradation

1. S-Adenosyl-L-methionine:5,7,4'-trihydroxyflavone 4'-O-methyltransferase, EC 2.1.1.75
   S-Adenosyl-L-methionine + Apigenin ⇌ S-Adenosyl-homocysteine + H+ + Acacetin  (cytosol)
   Genes: 148814_._14_._peg_._228
Subsystem: Flavone and flavonol biosynthesis

1. N-Formyl-L-aspartate amidohydrolase, EC 3.5.1.15, 3.5.1.8
   H2O + N-Formyl-L-aspartate ⇌ L-Aspartate + Formate  (cytosol)
   Genes: 148814_._14_._peg_._414
2. 5-Formiminotetrahydrofolate:L-glutamate N-formiminotransferase, EC 2.1.2.5
   L-Glutamate + 5-Formiminotetrahydrofolate ⇌ Tetrahydrofolate + N-Formimino-L-glutamate  (cytosol)
   Genes: 148814_._14_._peg_._649
Subsystem: Histidine metabolism

1. Farnesyl diphosphate:Isopentenyl diphosphate farnesyl cistransferase, EC 2.5.1.-
   Isopentenyldiphosphate + Farnesyldiphosphate → PPi + H+ + trans,trans,cis-Geranylgeranyl diphosphate  (cytosol)
   Genes: 148814_._14_._peg_._772
Subsystem: rubber biosynthesis

1. beta-alanyl-CoA ammonia-lyase (acryloyl-CoA-forming), EC 4.3.1.6
   beta-Alanyl-CoA ⇌ NH3 + Acrylyl-CoA  (cytosol)
   Genes: 148814_._14_._peg_._1270
Subsystem: beta-Alanine metabolism

1. nitrite:NADP+ oxidoreductase, EC 1.7.1.2, 1.7.1.3
   H2O + NADP + Nitrite ⇌ NADPH + H+ + Nitrate  (cytosol)
   Genes: 148814_._14_._peg_._177
Subsystem: Nitrogen metabolism

1. dimethylallyl-diphosphate:leachianone-G 2''-dimethylallyltransferase, EC 2.5.1.71
   DMAPP + Leachianone G ⇌ PPi + H+ + Sophoraflavanone G  (cytosol)
   Genes: 148814_._14_._peg_._669
Subsystem: sophoraflavanone G biosynthesis

1. rxn11040, EC 1.1.1.343, 1.1.1.44
   NAD + 6-Phospho-D-gluconate ⇌ NADH + CO2 + D-Ribulose5-phosphate  (cytosol)
   Genes: 148814_._14_._peg_._66
Subsystem: heterolactic fermentation

1. rxn03366, EC 1.2.1.-
   H2O + NADP + 5-(2'-Formylethyl)-4,6-dihydroxypicolinate ⇌ NADPH + 2 H+ + 5-(2'-Carboxyethyl)-4,6-dihydroxypicolinate  (cytosol)
   Genes: 148814_._14_._peg_._1034
2. rxn03365, EC 1.2.1.-
   H2O + NAD + 5-(2'-Formylethyl)-4,6-dihydroxypicolinate ⇌ NADH + 2 H+ + 5-(2'-Carboxyethyl)-4,6-dihydroxypicolinate  (cytosol)
   Genes: 148814_._14_._peg_._1034
Subsystem: Tryptophan metabolism

1. F(1)-ATPase, EC 3.6.3.14, 7.1.2.2
   ADP [cytosol] + Phosphate [cytosol] + 4 H+ [extracellular] ⇌ H2O [cytosol] + ATP [cytosol] + 3 H+ [cytosol]
   Genes: 148814_._14_._peg_._431 and 148814_._14_._peg_._432 and 148814_._14_._peg_._433 and 148814_._14_._peg_._434 and 148814_._14_._peg_._435
Subsystem: ATP biosynthesis

1. D-fructose-6-phosphate D-erythrose-4-phosphate-lyase (adding phosphate; acetyl-phosphate-forming), EC 4.1.2.22
   Phosphate + D-fructose-6-phosphate → H2O + Acetylphosphate + D-Erythrose4-phosphate  (cytosol)
   Genes: 148814_._14_._peg_._148
Subsystem: Carbon fixation in photosynthetic organisms

1. alanine racemase, EC 5.1.1.1
   L-Alanine ⇌ D-Alanine  (cytosol)
   Genes: 148814_._14_._peg_._265 or 148814_._14_._peg_._532
2. D-AlanineD-Alanine ligase (ADP-forming), EC 6.3.2.4
   ATP + 2 D-Alanine → ADP + Phosphate + H+ + Ala-Ala  (cytosol)
Subsystem: D-Alanine metabolism

1. (S)-malate hydro-lyase (fumarate-forming), EC 4.2.1.2
   L-Malate ⇌ H2O + Fumarate  (cytosol)
   Genes: 148814_._14_._peg_._1158
Subsystem: Citrate cycle (TCA cycle)

1. CTP:3-deoxy-D-manno-octulosonate cytidylyltransferase, EC 2.7.7.38
   CTP + KDO → PPi + H+ + CMP-KDO  (cytosol)
   Genes: 148814_._14_._peg_._771
Subsystem: Lipopolysaccharide biosynthesis

1. D-lactate dehydrogenase, EC 1.1.-.-, 1.1.2.4, 1.1.5.-
   D-Lactate + Ubiquinone-8 → Pyruvate + Ubiquinol-8  (cytosol)
   Genes: 148814_._14_._peg_._778
Subsystem: superpathway of methylglyoxal degradation

1. violaxanthin-neoxanthin isomerase (epoxide-opening), EC 5.3.99.9
   Violaxanthin ⇌ Neoxanthin  (cytosol)
   Genes: 148814_._14_._peg_._230 or 148814_._14_._peg_._294
2. violaxanthin-neoxanthin isomerase (epoxide-opening), EC 5.3.99.9
   9'-cis-Neoxanthin ⇌ 9-cis-Violaxanthin  (cytosol)
   Genes: 148814_._14_._peg_._230 or 148814_._14_._peg_._294
Subsystem: Carotenoid biosynthesis

1. (Z)-phenylacetaldehyde-oxime hydro-lyase, EC 4.99.1.7
   (Z)-Phenylacetaldehyde oxime ⇌ H2O + Benzyl cyanide  (cytosol)
   Genes: 148814_._14_._peg_._265
Subsystem: Cyanoamino acid metabolism

1. Trichloroethanol:NAD+ oxidoreductase, EC 1.1.1.1
   NADH + H+ + Chloral hydrate ⇌ H2O + NAD + Trichloroethanol  (cytosol)
   Genes: 148814_._14_._peg_._116 or 148814_._14_._peg_._1237 or 148814_._14_._peg_._976
Subsystem: Metabolism of xenobiotics by cytochrome P450

1. ATP:glycerol 3-phosphotransferase, EC 2.7.1.30
   ATP + Glycerol ⇌ ADP + H+ + Glycerol-3-phosphate  (cytosol)
   Genes: 148814_._14_._peg_._621
2. Glycerol:NAD+ oxidoreductase, EC 1.1.1.-, 1.1.1.1, 1.1.1.21
   NAD + Glycerol ⇌ NADH + H+ + D-Glyceraldehyde  (cytosol)
   Genes: 148814_._14_._peg_._116 or 148814_._14_._peg_._1237 or 148814_._14_._peg_._976
Subsystem: Glycerolipid metabolism

1. rxn07493, EC 2.7.7.-, 2.7.7.69
   Phosphate + H+ + GDP-L-galactose ⇌ GDP + L-Galactose 1-phosphate  (cytosol)
   Genes: 148814_._14_._peg_._702
Subsystem: Ascorbate and aldarate metabolism

1. CMP-N-acetylneuraminate:alpha-N-acetylneuraminyl-2,3-beta-D-galactoside alpha-2,8-N-acetylneuraminyltransferase, EC 2.4.99.8
   CMP-N-acetylneuraminate + GM3 ⇌ CMP + H+ + GD3  (cytosol)
   Genes: 148814_._14_._peg_._656
Subsystem: Glycosphingolipid biosynthesis - ganglio series

1. 4-Carboxymuconolactone carboxy-lyase, EC 4.1.1.44
   H+ + 4-Carboxymuconolactone → CO2 + 3-oxoadipate-enol-lactone  (cytosol)
   Genes: 148814_._14_._peg_._129
Subsystem: Benzoate degradation

1. S-methylmethionine homocysteine transmethylase, EC 2.1.1.10
   Homocysteine + S-Methyl-L-methionine ⇌ 2 L-Methionine + H+  (cytosol)
   Genes: 148814_._14_._peg_._1031
Subsystem: L-methionine salvage from L-homocysteine

1. rxn04658, EC 1.2.1.-
   NADPH + H+ + N2-Acetyl-L-aminoadipyl-delta-phosphate → NADP + Phosphate + N2-Acetyl-L-aminoadipate semialdehyde  (cytosol)
   Genes: 148814_._14_._peg_._1034
Subsystem: L-lysine biosynthesis V

1. 5'-deoxy-5-fluorocytidine aminohydrolase, EC 3.5.4.5
   H2O + H+ + 5'-Deoxy-5-fluorocytidine ⇌ NH3 + Doxifluridine  (cytosol)
   Genes: 148814_._14_._peg_._659
Subsystem: Drug metabolism - other enzymes

1. methyloxaloacetate carboxy-lyase (2-oxobutanoate-forming), EC 4.1.1.3
   CO2 + 2-Oxobutyrate ⇌ H+ + Methyloxaloacetate  (cytosol)
   Genes: 148814_._14_._peg_._614
Subsystem: C5-Branched dibasic acid metabolism

1. 3,4-Dihydroxyphenylethyleneglycol:NAD+ oxidoreductase, EC 1.1.1.1
   NAD + 3,4-Dihydroxyphenylethyleneglycol ⇌ NADH + H+ + 3,4-Dihydroxymandelaldehyde  (cytosol)
   Genes: 148814_._14_._peg_._116 or 148814_._14_._peg_._1237 or 148814_._14_._peg_._976
Subsystem: Tyrosine metabolism

1. ATP:Sedoheptulose 7-phosphate 1-phosphotransferase, EC 2.7.1.11
   ATP + Sedoheptulose7-phosphate ⇌ ADP + H+ + Sedoheptulose 1,7-bisphosphate  (cytosol)
   Genes: 148814_._14_._peg_._524 or 148814_._14_._peg_._957
Subsystem: sedoheptulose bisphosphate bypass

1. D-glucose-6-phosphate:NADP+ 1-oxidoreductase, EC 1.1.1.363, 1.1.1.49
   NADP + D-glucose-6-phosphate ⇌ NADPH + H+ + 6-phospho-D-glucono-1-5-lactone  (cytosol)
   Genes: 148814_._14_._peg_._67
Subsystem: pentose phosphate pathway (oxidative branch) I

1. UDP-N-acetyl-D-glucosamine:undecaprenyl-phosphate N-acetyl-D-glucosamine phosphotransferase, EC 2.7.8.33
   UDP-N-acetylglucosamine + Undecaprenylphosphate → UMP + Undecaprenyl diphospho N-acetyl-glucosamine  (cytosol)
Subsystem: enterobacterial common antigen biosynthesis

1. (S)-3-methyl-2-oxopentanoate:NAD+ 2-oxidoreductase (CoA-methylbutanoylating), EC 1.2.1.-, 1.2.1.25
   NAD + CoA + 3MOP → NADH + CO2 + 2-Methylbutyryl-CoA  (cytosol)
Subsystem: L-isoleucine degradation I

1. 4-methyl-2-oxopentanoate:NAD+ oxidoreductase (CoA-mehtylpropanoylating), EC 1.2.1.25
   NAD + CoA + 4MOP → NADH + CO2 + Isovaleryl-CoA  (cytosol)
Subsystem: L-leucine degradation I